Heme synthesis in Homo sapiens
Subsystem of blankName (saracardoso/Metabolic_Models), a genome-scale metabolic model of Homo sapiens. It holds 4 reactions and 2 genes.

- 3 O2 + 2 protoporphyrinogen IX → 6 H2O + 2 protoporphyrin in the mitochondria. Protoporphyrinogen Oxidase, Mitochondrial (EC 1.3.3.4), encoded by PPOX. PMID 8771201. MetaNetX MNXR103128.
- Fe2+ + protoporphyrin → 2 H+ + heme in the mitochondria. Ferrochelatase, Mitochondrial (EC 4.99.1.1), encoded by FECH. PMID 7983009. Rhea 22586, 22584; MetaNetX MNXR99471.
- 1.5 O2 + protoporphyrinogen IX → 3 H2O + protoporphyrin in the cytosol. Protoporphyrinogen Oxidase (Aerobic), no gene assigned. PMID 21749716. MetaNetX MNXR103128. Closed in the default model.
- Fe2+ + protoporphyrin → 2 H+ + heme in the cytosol. Ferrochelatase, Cytosol, no gene assigned. PMID 21749716. MetaNetX MNXR99471.